One subsystem of AGORA2 Enterococcus faecalis ERV65, a genome-scale metabolic model of Enterococcus faecalis ERV65, version 2.01: 18 reactions and 17 genes.

reaction | equation | compartment | EC | gene rule | PMID
S-Adenosyl-L-methionine:zymosterol C-methyltransferase | S-Adenosyl-L-methionine + zymosterol <=> S-Adenosyl-L-homocysteine + Fecosterol + H+ | cytosol | - | HMPREF1337_RS10580 or WP_002357569.1 | -
S-Adenosyl-L-methionine: Cycloartenol Methyltransferase | S-Adenosyl-L-methionine + Cycloartenol <=> 24-Methylenecycloartanol + S-Adenosyl-L-homocysteine + H+ | cytosol | - | HMPREF1337_RS10580 or WP_002357569.1 | -
S-adenosyl-L-methionine:16-methoxy-2,3-dihydro-3-hydroxytabersonine N-methyltransferase | 16-Methoxy-2,3-dihydro-3-hydroxytabersonine + S-Adenosyl-L-methionine <=> S-Adenosyl-L-homocysteine + Deacetoxyvindoline + H+ | cytosol | - | WP_002287874.1 or HMPREF1337_RS18110 | -
S-Adenosyl-L-methionine:5,7,4-trihydroxyflavone 4-O-methyltransferase | S-Adenosyl-L-methionine + Apigenin <=> Acacetin + S-Adenosyl-L-homocysteine + H+ | cytosol | - | WP_002391607.1 or HMPREF1337_RS06225 | -
Deoxylimonate A-ring-lactonohydrolase | Deoxylimonate + H2O <=> Deoxylimononic acid D-ring-lactone + H+ | cytosol | - | HMPREF1337_RS05970 | -
hydroxycinnamoyl-CoA:anthocyanidin 3,5-diglucoside 5-O-glucoside-6-O-hydroxycinnamoyltransferase | Caffeoyl-CoA + Pelargonidin 3,5-di-beta-D-glucoside <=> CoA + H+ + Pelargonidin 3-glucoside 5-caffeoylglucoside | cytosol | - | HMPREF1337_RS05800 | -
hydroxycinnamoyl-CoA:anthocyanidin 3,5-diglucoside 5-O-glucoside-6-O-hydroxycinnamoyltransferase | Caffeoyl-CoA + Delphinidin 3,5-diglucoside <=> CoA + Delphinidin 3-glucoside 5-caffoyl-glucoside + H+ | cytosol | - | HMPREF1337_RS05800 | -
hydroxycinnamoyl-CoA:anthocyanidin 3,5-diglucoside 5-O-glucoside-6-O-hydroxycinnamoyltransferase | 4-coumaroyl-CoA(4-) + Pelargonidin 3,5-di-beta-D-glucoside <=> Pelargonidin 3-O-beta-D-glucoside 5-O-(6-coumaroyl-beta-D-glucoside) + CoA | cytosol | - | HMPREF1337_RS05800 | -
hydroxycinnamoyl-CoA:anthocyanidin 3,5-diglucoside 5-O-glucoside-6-O-hydroxycinnamoyltransferase | 4-coumaroyl-CoA(4-) + Delphinidin 3,5-diglucoside <=> Delphinidin 3-O-beta-D-glucoside 5-O-(6-coumaroyl-beta-D-glucoside) + CoA | cytosol | - | HMPREF1337_RS05800 | -
hydroxycinnamoyl-CoA:anthocyanidin 3,5-diglucoside 5-O-glucoside-6-O-hydroxycinnamoyltransferase | Caffeoyl-CoA + Cyanin <=> Cyanidin 3-glucoside 5-caffeoylglucoside + CoA + H+ | cytosol | - | HMPREF1337_RS05800 | -
hydroxycinnamoyl-CoA:anthocyanidin 3,5-diglucoside 5-O-glucoside-6-O-hydroxycinnamoyltransferase | 4-coumaroyl-CoA(4-) + Cyanin <=> Cyanidin 3-O-beta-D-glucoside 5-O-(6-coumaroyl-beta-D-glucoside) + CoA | cytosol | - | HMPREF1337_RS05800 | -
(R)-mandelate:NAD+ 2-oxidoreductase | NAD+ + (R)-Mandelate <=> Benzoylformate + H+ + NADH | cytosol | - | HMPREF1337_RS16545 or WP_002382160.1 | -
(R)-(+)-Citronellal:NAD+ Oxidoreductase | H2O + NAD+ + (R)-(+)-Citronellal <=> Citronellate + 2 H+ + NADH | cytosol | - | HMPREF1337_RS16545 or WP_002382160.1 | -
(S)-(-)-Citronellal:NAD+ Oxidoreductase | H2O + NAD+ + (S)-3,7-Dimethyloct-6-enal <=> Citronellate + 2 H+ + NADH | cytosol | - | WP_002382160.1 or HMPREF1337_RS16545 | -
thiomorpholine-3-carboxylate:NADP+ 5,6-oxidoreductase | NADP+ + Thiomorpholine 3-carboxylate <=> 3,4-Dehydrothiomorpholine-3-carboxylate + H+ + NADPH | cytosol | - | WP_002382195.1 or WP_002357432.1 | -
thiomorpholine-3-carboxylate:NAD+ 5,6-oxidoreductase | NAD+ + Thiomorpholine 3-carboxylate <=> 3,4-Dehydrothiomorpholine-3-carboxylate + H+ + NADH | cytosol | - | WP_002357432.1 or WP_002382195.1 | -
violaxanthin-neoxanthin isomerase (epoxide-opening) | Violaxanthin <=> Neoxanthin | cytosol | - | WP_002382749.1 or WP_002359138.1 or WP_002416027.1 or WP_002355185.1 or HMPREF1337_RS06185 | -
violaxanthin-neoxanthin isomerase (epoxide-opening) | 9-cis-Neoxanthin <=> 9-cis-Violaxanthin | cytosol | - | WP_002359138.1 or WP_002416027.1 or WP_002355185.1 or HMPREF1337_RS06185 or WP_002382749.1 | -

Genes: HMPREF1337_RS10580, WP_002357569.1, HMPREF1337_RS05970, HMPREF1337_RS05800, WP_002287874.1, HMPREF1337_RS18110, HMPREF1337_RS16545, WP_002382160.1, WP_002391607.1, HMPREF1337_RS06225, WP_002382195.1, WP_002357432.1, WP_002382749.1, WP_002359138.1, WP_002416027.1, WP_002355185.1, HMPREF1337_RS06185

Subsystem: Flavonoid, isoflavonoid, and polyphenol metabolism